KB1 (AGStecher/OMM12-Resource): androstenedione degradation II (anaerobic)
Organism: Enterococcus faecalis
19 reactions and 1 gene.

- CoA + 3-Oxoadipyl-CoA -> Acetyl-CoA + Succinyl-CoA in the cytosol. Succinyl-CoA:acetyl-CoA C-acyltransferase (EC 2.3.1.9, 2.3.1.16), encoded by QQR12065_1. KEGG R00829; MetaNetX MNXR94967.
- Acetyl-CoA + Propionyl-CoA <-> CoA + 2-Methylacetoacetyl-CoA in the cytosol. acetyl-CoA:propanoyl-CoA 2-C-acetyltransferase (EC 2.3.1.9, 2.3.1.16), encoded by QQR12065_1. KEGG R00927; MetaNetX MNXR95195.
- Acetyl-CoA + Butyryl-CoA <-> CoA + 3-Oxohexanoyl-CoA in the cytosol. butanoyl-CoA:acetyl-CoA C-butanoyltransferase (EC 2.3.1.9, 2.3.1.16), encoded by QQR12065_1. KEGG R01177; MetaNetX MNXR95196.
- Acetyl-CoA + Octanoyl-CoA <-> CoA + 3-Oxodecanoyl-CoA in the cytosol. Octanoyl-CoA:acetyl-CoA C-acyltransferase (EC 2.3.1.9, 2.3.1.16), encoded by QQR12065_1. KEGG R03778; MetaNetX MNXR95198.
- Acetyl-CoA + Myristoyl-CoA <-> CoA + 3-Oxopalmitoyl-CoA in the cytosol. myristoyl-CoA:acetylCoA C-myristoyltransferase (EC 2.3.1.9, 2.3.1.16), encoded by QQR12065_1. KEGG R03991; MetaNetX MNXR95203.
- Acetyl-CoA + Decanoyl-CoA <-> CoA + 3-Oxododecanoyl-CoA in the cytosol. Decanoyl-CoA:acetyl-CoA C-acyltransferase (EC 2.3.1.9, 2.3.1.16), encoded by QQR12065_1. KEGG R04742; MetaNetX MNXR95200.
- Acetyl-CoA + Hexanoyl-CoA <-> CoA + 3-Oxooctanoyl-CoA in the cytosol. Hexanoyl-CoA:acetyl-CoA C-acyltransferase (EC 2.3.1.9, 2.3.1.16), encoded by QQR12065_1. KEGG R04747; MetaNetX MNXR109092.
- CoA + Benzoyl acetyl-CoA <-> H+ + Acetyl-CoA + Benzoyl-CoA in the cytosol. rxn03796 (EC 2.3.1.9, 2.3.1.16), encoded by QQR12065_1. KEGG R05506; MetaNetX MNXR109642.
- Acetyl-CoA + Acyl-CoA <-> CoA + 3-Oxoacyl-CoA in the cytosol. Acyl-CoA:acetyl-CoA C-acyltransferase (EC 2.3.1.9, 2.3.1.16), encoded by QQR12065_1. KEGG R00391; MetaNetX MNXR100928.
- Acetyl-CoA + Lauroyl-CoA <-> CoA + 3-Oxotetradecanoyl-CoA in the cytosol. Lauroyl-CoA:acetyl-CoA C-acyltransferase (EC 2.3.1.9, 2.3.1.16), encoded by QQR12065_1. KEGG R03858; MetaNetX MNXR95201.
- Acetyl-CoA + OPC6-CoA <-> CoA + 3-Oxo-OPC8-CoA in the cytosol. rxn07681 (EC 2.3.1.9, 2.3.1.16), encoded by QQR12065_1. KEGG R07891; MetaNetX MNXR111474.
- Acetyl-CoA + OPC4-CoA <-> CoA + 3-Oxo-OPC6-CoA in the cytosol. rxn07685 (EC 2.3.1.9, 2.3.1.16), encoded by QQR12065_1. KEGG R07895; MetaNetX MNXR111478.
- Acetyl-CoA + (+)-7-Isojasmonic acid CoA <-> CoA + 3-Oxo-OPC4-CoA in the cytosol. rxn07689 (EC 2.3.1.9, 2.3.1.16), encoded by QQR12065_1. KEGG R07899; MetaNetX MNXR111482.
- Acetyl-CoA + (4Z,7Z,10Z,13Z,16Z,19Z)-Docosahexaenoyl-CoA <-> CoA + (6Z,9Z,12Z,15Z,18Z,21Z)-3-Oxotetracosahexa-6,9,12,15,18,21-enoyl-CoA in the cytosol. rxn07727 (EC 2.3.1.9, 2.3.1.16), encoded by QQR12065_1. KEGG R07937; MetaNetX MNXR111520.
- Acetyl-CoA + (4Z,7Z,10Z,13Z,16Z)-Docosapentaenoyl-CoA <-> CoA + (6Z,9Z,12Z,15Z,18Z)-3-Oxotetracosapenta-6,9,12,15,18-enoyl-CoA in the cytosol. rxn07743 (EC 2.3.1.9, 2.3.1.16), encoded by QQR12065_1. KEGG R07953; MetaNetX MNXR111536.
- CoA + 7-Methyl-3-oxo-6-octenoyl-CoA <-> Acetyl-CoA + 5-Methylhex-4-enoyl-CoA in the cytosol. 7-methyl-3-oxo-6-octenoyl-CoA:acetyl-CoA C-acyltransferase (EC 2.3.1.9, 2.3.1.16), encoded by QQR12065_1. KEGG R08091; MetaNetX MNXR111670.
- CoA + 5-Methyl-3-oxo-4-hexenoyl-CoA <-> H+ + Acetyl-CoA + Dimethylacryloyl-CoA in the cytosol. 3-methylcrotonyl-CoA:acetyl-CoA C-acyltransferase (EC 2.3.1.9, 2.3.1.16), encoded by QQR12065_1. KEGG R08095; MetaNetX MNXR111674.
- CoA + 3alpha,7alpha-Dihydroxy-5beta-24-oxocholestanoyl-CoA -> Propionyl-CoA + Chenodeoxyglycocholoyl-CoA in the cytosol. acetyl-CoA C-acyltransferase, putative / 3-ketoacyl-CoA thiolase, putative (EC 2.3.1.9, 2.3.1.16), encoded by QQR12065_1.
- CoA + 3-Oxostearoyl-CoA -> H+ + Acetyl-CoA + Palmitoyl-CoA in the cytosol. 3-ketoacyl-CoA thiolase (EC 2.3.1.9, 2.3.1.16), encoded by QQR12065_1.